AGORA2 Pseudomonas putida TRO1: Nitrogen metabolism
Organism: Pseudomonas putida TRO1
8 reactions and 4 genes.
Reactions are grouped by the subsystem they have in other AGORA2 strains.

- Cyanate + H2O -> Carbamate in the cytoplasm. carbamate hydro-lyase (EC 4.2.1.104), encoded by C206_RS02020.
- Carbamate + 2 H+ <-> CO2 + Ammonium in the cytoplasm. carbamate hydro-lyase (EC 4.2.1.104), encoded by C206_RS02020.
- Cyanate + H+ + Bicarbonate <-> Carbamate + CO2 in the cytoplasm. Cyanate C-N-lyase, encoded by C206_RS02020.
- NADH + 2 Nitric oxide + 2 O2 -> H+ + NAD+ + 2 Nitrate in the cytoplasm. nitric oxide dioxygenase (EC 1.14.12.17), encoded by 1227924.3.3200_87.peg.
- H+ + NADH + Nitrate -> H2O + NAD+ + Nitrite in the cytoplasm. nitrate reductase NADH (EC 1.7.1.1), encoded by 1227924.3.511_37.peg.
- H+ + NADPH + Nitrate -> H2O + NADP+ + Nitrite in the cytoplasm. nitrate reductase NADPH (EC 1.7.1.3), encoded by 1227924.3.511_37.peg.
- NADPH + 2 Nitric oxide + 2 O2 -> H+ + NADP+ + 2 Nitrate in the cytoplasm. nitric oxide dioxygenase (EC 1.14.12.17), encoded by 1227924.3.3200_87.peg.
- H2O + 2 H+ + (-)-Ureidoglycolate -> CO2 + glyoxylate + 2 Ammonium in the cytoplasm. Ureidoglycolate hydrolase (EC 3.5.3.19), encoded by C206_RS22060.

Genes: C206_RS02020, 1227924.3.3200_87.peg, 1227924.3.511_37.peg, C206_RS22060